Pathway: Oxidative phosphorylation - Yersinia pseudotuberculosis IP 32953 (serotype 1)
KEGG pathway ypo00190
Organism: Yersinia pseudotuberculosis IP 32953 (serotype 1) (Prokaryotes > Bacteria > Enterobacteria > Yersinia)
The steps and any description are KEGG's general ones. This genome's genes are matched to them by orthology.
Class: Metabolism > Energy metabolism

Reactions
Succinate + Quinone => Fumarate + Hydroquinone. Quinone + Succinate <=> Hydroquinone + Fumarate (R02164, EC 1.3.5.1). Catalysed by succinate dehydrogenase flavoprotein subunit: sdhA (BZ17_1392); succinate dehydrogenase iron-sulfur subunit: sdhB (BZ17_1391); succinate dehydrogenase cytochrome b subunit: sdhC (BZ17_1394); succinate dehydrogenase membrane anchor subunit: sdhD (BZ17_1393); succinate dehydrogenase flavoprotein subunit: frdA (BZ17_2156); succinate dehydrogenase iron-sulfur subunit: frdB (BZ17_2157); succinate dehydrogenase subunit C: frdC (BZ17_2158); succinate dehydrogenase subunit D: frdD (BZ17_2159).
Ubiquinone + NADH + H+ => Ubiquinol + NAD+. Ubiquinone + NADH + H+ + 4 H+ <=> Ubiquinol + NAD+ + 4 H+ (R11945, EC 7.1.1.2). Catalysed by NADH-quinone oxidoreductase subunit A: BZ17_4051; NADH-quinone oxidoreductase subunit B: nuoB (BZ17_4052); NADH-quinone oxidoreductase subunit E: nuoE (BZ17_4054); NADH-quinone oxidoreductase subunit F: nuoF (BZ17_4055); NADH-quinone oxidoreductase subunit G: nuoG (BZ17_4056); NADH-quinone oxidoreductase subunit H: nuoH (BZ17_4057); NADH-quinone oxidoreductase subunit I: BZ17_4058; NADH-quinone oxidoreductase subunit J: nuoJ (BZ17_4059); NADH-quinone oxidoreductase subunit K: nuoK (BZ17_4060); NADH-quinone oxidoreductase subunit L: nuoL (BZ17_4061); NADH-quinone oxidoreductase subunit M: nuoM (BZ17_4062); NADH-quinone oxidoreductase subunit N: BZ17_4063; NADH-quinone oxidoreductase subunit C/D: nuoD (BZ17_4053).

Other genes on the map
ndh (BZ17_3): NADH dehydrogenase [K03885; EC 1.6.5.9]
cyoE (BZ17_1599): protoheme IX farnesyltransferase [K02257; EC 2.5.1.141]
cyoD (BZ17_1598): cytochrome o ubiquinol oxidase subunit IV [K02300]
cyoC (BZ17_1597): cytochrome o ubiquinol oxidase, subunit III [K02299]
cyoB (BZ17_1596): cytochrome o ubiquinol oxidase, subunit I [K02298; EC 7.1.1.3]
cyoA (BZ17_1595): ubiquinol oxidase, subunit II [K02297; EC 7.1.1.3]
cydA (BZ17_1386): cytochrome d ubiquinol oxidase subunit 1 [K00425; EC 7.1.1.7]
cydB (BZ17_1385): cytochrome d ubiquinol oxidase, subunit II [K00426; EC 7.1.1.7]
BZ17_1384: cyd operon protein YbgT [K00424; EC 7.1.1.7]
atpA (BZ17_2606): ATP synthase F1, alpha subunit [K02111; EC 7.1.2.2, 7.2.2.1]
atpD (BZ17_2608): ATP synthase F1, beta subunit [K02112; EC 7.1.2.2, 7.2.2.1]
atpG (BZ17_2607): ATP synthase F1, gamma subunit [K02115]
atpH (BZ17_2605): ATP synthase F1, delta subunit [K02113]
atpC (BZ17_2609): ATP synthase F1, epsilon subunit [K02114]
atpB (BZ17_2602): ATP synthase F0, A subunit [K02108]
atpF (BZ17_2604): ATP synthase F0, B subunit [K02109]
atpE (BZ17_2603): ATP synthase F0, C subunit [K02110]
ppa (BZ17_2110): inorganic pyrophosphatase [K01507; EC 3.6.1.1]
ppk1 (BZ17_3829): polyphosphate kinase 1 [K00937; EC 2.7.4.1]

Modules complete in this genome
Fumarate reductase, prokaryotes (M00150)
Cytochrome bd ubiquinol oxidase (M00153)
NADH:quinone oxidoreductase, prokaryotes (M00144)
Succinate dehydrogenase, prokaryotes (M00149)
Cytochrome o ubiquinol oxidase (M00417)
F-type ATPase, prokaryotes and chloroplasts (M00157)
